Gut microbiome atlas model msp_0779: Glycerolipid metabolism
Organism: [Clostridium] sp. CAG:417 (metagenomic species pangenome msp_0779)
6 reactions.
The model file names no subsystems; reactions are grouped by the subsystem or pathway that their identifiers have in BiGG, VMH, KEGG or MetaCyc, so a group may be only a fragment of its pathway.

1. Glycerol:NAD+ oxidoreductase (rxn00763), EC 1.1.1.1, 1.1.1.2, 1.1.1.21, 1.1.1.72
   NADH + H+ + D-Glyceraldehyde → NAD + Glycerol  (cytosol)

2. Glycerol:NADP+ oxidoreductase (rxn00765), EC 1.1.1.1, 1.1.1.2, 1.1.1.21, 1.1.1.72
   NADPH + H+ + D-Glyceraldehyde → NADP + Glycerol  (cytosol)

3. 1-acylglycerol-3-phosphate O-acyltransferase (rxn06140), EC 2.3.1.51
   1-Acyl-sn-glycerol 3-phosphate + Acyl-CoA → CoA + 1,2-diacyl-sn-glycerol 3-phosphate  (cytosol)

4. Phosphatidylglycerol:membrane-derived-oligosaccharide-D-glucose (rxn06850), EC 2.7.8.20
   Phosphatidylglycerol + Diglucosyl-diacylglycerol ⇌ 1,2-Diacyl-sn-glycerol + Glycerophosphoglycoglycerolipid  (cytosol)

5. ATP:1,2-diacylglycerol 3-phosphotransferase (rxn06139), EC 2.7.1.107
   ATP + 1,2-Diacyl-sn-glycerol → ADP + 1,2-diacyl-sn-glycerol 3-phosphate  (cytosol)

6. Digalactosyl-diacylglycerol galactohydrolase (rxn11609), EC 3.2.1.22
   H2O + DGDG → Galactose + MGDG  (cytosol)